One subsystem of AGORA2 Staphylococcus aureus M0831, a genome-scale metabolic model of Staphylococcus aureus M0831, version 2.01: 3 reactions and 1 gene.

1. Myo-Inositol 1-Phosphatase, EC 3.1.3.25
   Water + 1D-myo-inositol 1-phosphate(2-) → myo-inositol + hydrogenphosphate  (cytosol)
   Genes: B464_RS06195

2. Myo-Inositol 3-Phosphatase, EC 3.1.3.25
   Water + 1D-myo-inositol 3-phosphate(2-) → myo-inositol + hydrogenphosphate  (cytosol)
   Genes: B464_RS06195

3. Myo-Inositol 4-Phosphatase, EC 3.1.3.25
   Water + 1D-myo-inositol 4-phosphate(2-) → myo-inositol + hydrogenphosphate  (cytosol)
   Genes: B464_RS06195

Subsystem: Inositol phosphate metabolism